Bifidobacterium longum infantis ATCC 15697 (SysBioengLab/iLR578): Glyoxylate and dicarboxylate metabolism
Organism: Bifidobacterium longum subsp. infantis
8 reactions and 4 genes.

- glycolaldehyde + H2O + NAD+ → glycolate + 2 H+ + NADH in the cytosol. Glycolaldehyde Dehydrogenase (EC 1.2.1.21), no gene assigned.
- glycolate + NAD+ ⇌ glyoxylate + H+ + NADH in the cytosol. Glycolate dehydrogenase (NAD) (EC 1.1.1.26), no gene assigned.
- 2 glyoxylate + H+ → 2-Hydroxy-3-oxopropanoate + CO2 in the cytosol. glyoxalate carboligase (EC 4.1.1.47), no gene assigned.
- 2-Hydroxy-3-oxopropanoate + H+ + NADH ⇌ D-glycerate + NAD+ in the cytosol. tartronate semialdehyde reductase (EC 1.1.1.60), no gene assigned.
- glyoxylate + H2O + NAD+ → 2 H+ + NADH + oxalate(2-) in the cytosol. Glyoxylate Oxidase, encoded by Blon_1961.
- H+ + (S)-lactaldehyde + NADH ⇌ (S)-propane-1,2-diol + NAD+ in the cytosol. lacaldehyde reductase (S-propane-1,2-diol forming) (EC 1.1.1.77), encoded by Blon_0540.
- 2-phosphonatoglycolate(3-) + H2O → glycolate + phosphate in the cytosol. Phosphoglycolate Phosphatase (EC 3.1.3.18), encoded by Blon_1174.
- (S)-lactaldehyde + NADP+ → H+ + NADPH + Methylglyoxal in the cytosol. lald_mglx, encoded by Blon_0820.